One subsystem of AGORA2 Staphylococcus aureus M1291, a genome-scale metabolic model of Staphylococcus aureus M1291, version 2.01: 20 reactions and 19 genes.

reaction | equation | compartment | EC | gene rule | PMID
Deoxyribokinase | ATP + 2-deoxy-D-ribose → 2-deoxy-D-ribose 5-phosphate(2-) + ADP + H+ | cytosol | 2.7.1.15 | U7M_RS05090 | -
2-Deoxy-D-ribose-5-phosphate acetaldehyde-lyase | 2-deoxy-D-ribose 5-phosphate(2-) ⇌ Acetaldehyde + Glyceraldehyde 3-phosphate | cytosol | 4.1.2.4 | U7M_RS14215 or U7M_RS04455 | -
Transaldolase | Glyceraldehyde 3-phosphate + Sedoheptulose 7-phosphate ⇌ D-Erythrose 4-phosphate + D-Fructose 6-phosphate | cytosol | 2.2.1.2 | 1158484.3.1682_41.peg | -
Sedoheptulose 1,7-bisphosphate D-glyceraldehyde-3-phosphate-lyase | Sedoheptulose 1,7-bisphosphate ⇌ Dihydroxyacetone phosphate + D-Erythrose 4-phosphate | cytosol | 4.1.2.13 | U7M_RS14155 or U7M_RS16510 | -
Transketolase | D-Erythrose 4-phosphate + D-xylulose 5-phosphate(2-) ⇌ D-Fructose 6-phosphate + Glyceraldehyde 3-phosphate | cytosol | 2.2.1.1 | 1158484.3.1242_42.peg | -
Transketolase | alpha-D-Ribose 5-phosphate + D-xylulose 5-phosphate(2-) ⇌ Glyceraldehyde 3-phosphate + Sedoheptulose 7-phosphate | cytosol | 2.2.1.1 | 1158484.3.1242_42.peg | -
ATPSedoheptulose 7-phosphate 1-phosphotransferase | ATP + Sedoheptulose 7-phosphate → ADP + H+ + Sedoheptulose 1,7-bisphosphate | cytosol | 2.7.1.11 | U7M_RS11970 | -
2-Deoxy-D-Ribose 1-Phosphate 1, 5-Phosphomutase Ec:5.4.2.7 | 2-Deoxy-D-ribose 1-phosphate ⇌ 2-deoxy-D-ribose 5-phosphate(2-) | cytosol | 5.4.2.7 | U7M_RS04460 | -
glucose 6-phosphate dehydrogenase | D-Glucose 6-phosphate + NADP+ → 6-phospho-D-glucono-1,5-lactone + H+ + NADPH | cytosol | - | U7M_RS11005 | -
6-Phosphogluconolactonase | 6-phospho-D-glucono-1,5-lactone + H2O → 6-Phospho-D-gluconate + H+ | cytosol | 3.1.1.31 | 1158484.3.1824_32.peg | -
Phosphogluconate Dehydrogenase | 6-Phospho-D-gluconate + NADP+ → CO2 + NADPH + D-ribulose 5-phosphate(2-) | cytosol | 1.1.1.351, 1.1.1.44 | 1158484.3.1411_18.peg | -
Ribulose 5-Phosphate 3-Epimerase | D-ribulose 5-phosphate(2-) ⇌ D-xylulose 5-phosphate(2-) | cytosol | 5.1.3.1 | U7M_RS09610 | -
Ribose-5-Phosphate Isomerase | alpha-D-Ribose 5-phosphate ⇌ D-ribulose 5-phosphate(2-) | cytosol | 5.3.1.6 | U7M_RS15190 | -
gluconokinase | ATP + D-gluconate → 6-Phospho-D-gluconate + ADP + H+ | cytosol | 2.7.1.12 | U7M_RS16005 | -
Phosphopentomutase | alpha-D-Ribose 1-phosphate ⇌ alpha-D-Ribose 5-phosphate | cytosol | 5.4.2.-, 5.4.2.2, 5.4.2.7 | U7M_RS04460 | -
Phosphoribosylpyrophosphate Synthetase | ATP + alpha-D-Ribose 5-phosphate ⇌ AMP + H+ + 5-Phospho-alpha-D-ribose 1-diphosphate | cytosol | 2.7.6.1 | U7M_RS06105 | -
Ribokinase | ATP + D-ribose → ADP + H+ + alpha-D-Ribose 5-phosphate | cytosol | 2.7.1.15 | U7M_RS05090 | -
D-Ribulokinase | ATP + D-ribulose → ADP + H+ + D-ribulose 5-phosphate(2-) | cytosol | 2.7.1.47 | U7M_RS06430 | -
L-ribulokinase (L-ribulose) | ATP + L-Ribulose → ADP + H+ + L-Ribulose 5-phosphate | cytosol | 2.7.1.16 | U7M_RS06430 | -
Xylitol Dehydrogenase (D-Xyulose-Forming) | NAD+ + xylitol ⇌ H+ + NADH + D-xylulose | cytosol | 1.1.1.9 | U7M_RS05010 or U7M_RS05030 | -

Genes: U7M_RS05090, U7M_RS14215, U7M_RS04455, U7M_RS14155, U7M_RS16510, U7M_RS11005, 1158484.3.1411_18.peg, U7M_RS16005, U7M_RS11970, 1158484.3.1824_32.peg, U7M_RS04460, U7M_RS06105, U7M_RS06430, U7M_RS09610, U7M_RS15190, 1158484.3.1682_41.peg, 1158484.3.1242_42.peg, U7M_RS05010, U7M_RS05030

Subsystem: Pentose phosphate pathway